Pathway: Valine, leucine and isoleucine degradation - Burkholderia multivorans DDS 15A-1
KEGG pathway bmk00280
Organism: Burkholderia multivorans DDS 15A-1 (Prokaryotes > Bacteria > Betaproteobacteria > Burkholderia)
Derived from the reference map by orthology, which does not show that the pathway is active here.
Class: Metabolism > Amino acid metabolism

## Leucine degradation, leucine => acetoacetate + acetyl-CoA (module M00036, partly present)
(1) L-Leucine <=> 4-Methyl-2-oxopentanoate. L-Leucine + 2-Oxoglutarate <=> 4-Methyl-2-oxopentanoate + L-Glutamate (R01090, EC 2.6.1.42). Catalysed by branched-chain amino acid aminotransferase: ilvE (DM80_2335).
(2) 4-Methyl-2-oxopentanoate + Enzyme N6-(lipoyl)lysine => [Dihydrolipoyllysine-residue (2-methylpropanoyl)transferase] S-(3-methylbutanoyl)dihydrolipoyllysine. Reaction R07601 then R07602. No gene is listed for this step.
(3) [Dihydrolipoyllysine-residue (2-methylpropanoyl)transferase] S-(3-methylbutanoyl)dihydrolipoyllysine => 3-Methylbutanoyl-CoA + Enzyme N6-(dihydrolipoyl)lysine. Reaction R04097. No gene is listed for this step.
(4) Enzyme N6-(dihydrolipoyl)lysine => Enzyme N6-(lipoyl)lysine. Enzyme N6-(dihydrolipoyl)lysine + NAD+ <=> Enzyme N6-(lipoyl)lysine + NADH + H+ (R07618, EC 1.8.1.4). Catalysed by dihydrolipoyl dehydrogenase: lpdA (DM80_2832), lpdA (DM80_149).
(5) From the product of step 3: 3-Methylbutanoyl-CoA => 3-Methylcrotonyl-CoA. 3-Methylbutanoyl-CoA + FAD <=> 3-Methylcrotonyl-CoA + FADH2 (R04095, EC 1.3.8.4, 1.3.8.7). Catalysed by acyl-CoA dehydrogenase: DM80_3557, DM80_3329, DM80_1410, DM80_4484; isovaleryl-CoA dehydrogenase: DM80_4854.
(6) 3-Methylcrotonyl-CoA => 3-Methylglutaconyl-CoA. ATP + 3-Methylcrotonyl-CoA + HCO3- <=> ADP + Orthophosphate + 3-Methylglutaconyl-CoA (R04138, EC 6.4.1.4). Catalysed by 3-methylcrotonyl-CoA carboxylase alpha subunit: DM80_4857; 3-methylcrotonyl-CoA carboxylase beta subunit: DM80_4855.
(7) 3-Methylglutaconyl-CoA <=> (S)-3-Hydroxy-3-methylglutaryl-CoA. (S)-3-Hydroxy-3-methylglutaryl-CoA <=> 3-Methylglutaconyl-CoA + H2O (R02085, EC 4.2.1.18). Catalysed by methylglutaconyl-CoA hydratase: DM80_5442, DM80_4856.
(8) (S)-3-Hydroxy-3-methylglutaryl-CoA => Acetoacetate. (S)-3-Hydroxy-3-methylglutaryl-CoA <=> Acetyl-CoA + Acetoacetate (R01360, EC 4.1.3.4). Catalysed by hydroxymethylglutaryl-CoA lyase: DM80_1964, DM80_3310, DM80_1428.

## Further reactions
* (S)-2-Methylbutanoyl-CoA => 2-Methylbut-2-enoyl-CoA. (S)-2-Methylbutanoyl-CoA + Acceptor <=> 2-Methylbut-2-enoyl-CoA + Reduced acceptor (R03172, EC 1.3.8.7). Catalysed by acyl-CoA dehydrogenase: DM80_3557, DM80_3329, DM80_1410, DM80_4484.
* 2-Methylbut-2-enoyl-CoA => (2S,3S)-3-Hydroxy-2-methylbutanoyl-CoA. (2S,3S)-3-Hydroxy-2-methylbutanoyl-CoA <=> 2-Methylbut-2-enoyl-CoA + H2O (R04204, EC 4.2.1.17). Catalysed by enoyl-CoA hydratase: DM80_1131.
* 2-Methylacetoacetyl-CoA => Propanoyl-CoA + Acetyl-CoA. Propanoyl-CoA + Acetyl-CoA <=> CoA + 2-Methylacetoacetyl-CoA (R00927, EC 2.3.1.16). Catalysed by acetyl-CoA acyltransferase: DM80_2196.
* Acetyl-CoA <=> Acetoacetyl-CoA. 2 Acetyl-CoA <=> CoA + Acetoacetyl-CoA (R00238, EC 2.3.1.16, 2.3.1.9). Catalysed by acetyl-CoA C-acetyltransferase: DM80_3237, DM80_2161, DM80_5561, DM80_5580, DM80_3122; acetyl-CoA acyltransferase: DM80_2196.
* 2-Methylpropanoyl-CoA => 2-Methylprop-2-enoyl-CoA. 2-Methylpropanoyl-CoA + Acceptor <=> 2-Methylprop-2-enoyl-CoA + Reduced acceptor (R02661, EC 1.3.8.7). Catalysed by acyl-CoA dehydrogenase: DM80_3557, DM80_3329, DM80_1410, DM80_4484.
* 2-Methylprop-2-enoyl-CoA => (S)-3-Hydroxyisobutyryl-CoA. 2-Methylprop-2-enoyl-CoA + H2O <=> (S)-3-Hydroxyisobutyryl-CoA (R04224, EC 4.2.1.17). Catalysed by enoyl-CoA hydratase: DM80_1131.
* (S)-3-Hydroxyisobutyrate <=> (S)-Methylmalonate semialdehyde. (S)-3-Hydroxyisobutyrate + NAD+ <=> (S)-Methylmalonate semialdehyde + NADH + H+ (R05066, EC 1.1.1.31). Catalysed by 3-hydroxyisobutyrate dehydrogenase: mmsB (DM80_3713), DM80_4157, mmsB (DM80_5039).
* (S)-Methylmalonate semialdehyde => Methylmalonate. (S)-Methylmalonate semialdehyde + NAD+ + H2O <=> Methylmalonate + NADH + H+ (R03869, EC 1.2.1.3). Catalysed by aldehyde dehydrogenase (NAD+): DM80_2544, DM80_6463, DM80_6523, DM80_3258, DM80_4156.
* 3-Methylcrotonyl-CoA <=> 3-Hydroxyisovaleryl-CoA. 3-Hydroxyisovaleryl-CoA <=> 3-Methylcrotonyl-CoA + H2O (R04137, EC 4.2.1.17). Catalysed by enoyl-CoA hydratase: DM80_1131.
* Acetoacetate <=> Acetoacetyl-CoA. Succinyl-CoA + Acetoacetate <=> Succinate + Acetoacetyl-CoA (R00410, EC 2.8.3.5). Catalysed by 3-oxoacid CoA-transferase subunit A: DM80_189; 3-oxoacid CoA-transferase subunit B: DM80_188.
* Acetoacetate => Acetoacetyl-CoA. ATP + Acetoacetate + CoA <=> AMP + Diphosphate + Acetoacetyl-CoA (R01357, EC 6.2.1.16). Catalysed by acetoacetyl-CoA synthetase: DM80_3940.
* L-Valine <=> 3-Methyl-2-oxobutanoic acid. L-Valine + 2-Oxoglutarate <=> 3-Methyl-2-oxobutanoic acid + L-Glutamate (R01214, EC 2.6.1.42). Catalysed by branched-chain amino acid aminotransferase: ilvE.
* 2-Methyl-3-oxopropanoate => Propanoyl-CoA. 2-Methyl-3-oxopropanoate + CoA + NAD+ <=> Propanoyl-CoA + CO2 + NADH + H+ (R00922, EC 1.2.1.27). Catalysed by malonate-semialdehyde dehydrogenase (acetylating) / methylmalonate-semialdehyde dehydrogenase: mmsA (DM80_224), mmsA (DM80_3712), mmsA (DM80_5038), mmsA (DM80_3472).
* L-Isoleucine <=> (S)-3-Methyl-2-oxopentanoic acid. L-Isoleucine + 2-Oxoglutarate <=> (S)-3-Methyl-2-oxopentanoic acid + L-Glutamate (R02199, EC 2.6.1.42). Catalysed by branched-chain amino acid aminotransferase: ilvE.
* L-3-Aminoisobutanoate <=> (S)-Methylmalonate semialdehyde. L-Alanine + (S)-Methylmalonate semialdehyde <=> Pyruvate + L-3-Aminoisobutanoate (R04187, EC 2.6.1.18). Catalysed by beta-alanine--pyruvate transaminase: DM80_767, DM80_3473.
